One subsystem of iB21_1397 (pascalaldo/bigg_models_data), a genome-scale metabolic model of an organism or community that the file does not name: 52 reactions and 15 genes.

1. acyl-CoA dehydrogenase (butanoyl-CoA), EC 1.3.3.6, 1.3.8.1, 1.3.8.7
   Flavin adenine dinucleotide oxidized + Butanoyl-CoA ⇌ Flavin adenine dinucleotide reduced + Crotonoyl-CoA  (cytosol)
   Genes: B21_00220

2. 3-hydroxyacyl-CoA dehydratase (3-hydroxybutanoyl-CoA), EC 4.2.1.150, 4.2.1.17, 4.2.1.55
   (S)-3-Hydroxybutanoyl-CoA ⇌ Crotonoyl-CoA + H2O  (cytosol)
   Genes: B21_03686 or B21_02226

3. acyl-CoA dehydrogenase (hexanoyl-CoA), EC 1.3.99.3
   Flavin adenine dinucleotide oxidized + Hexanoyl-CoA (n-C6:0CoA) ⇌ Flavin adenine dinucleotide reduced + trans-Hex-2-enoyl-CoA  (cytosol)
   Genes: B21_00220

4. 3-hydroxyacyl-CoA dehydratase (3-hydroxyhexanoyl-CoA), EC 4.2.1.17, 4.2.1.74
   (S)-3-Hydroxyhexanoyl-CoA ⇌ trans-Hex-2-enoyl-CoA + H2O  (cytosol)
   Genes: B21_03686 or B21_02226

5. acyl-CoA dehydrogenase (octanoyl-CoA), EC 1.3.3.6, 1.3.8.7, 1.3.8.8
   Flavin adenine dinucleotide oxidized + Octanoyl-CoA (n-C8:0CoA) ⇌ Flavin adenine dinucleotide reduced + trans-Oct-2-enoyl-CoA  (cytosol)
   Genes: B21_00220

6. 3-hydroxyacyl-CoA dehydratase (3-hydroxyoctanoyl-CoA), EC 4.2.1.17, 4.2.1.74
   (S)-3-Hydroxyoctanoyl-CoA ⇌ H2O + trans-Oct-2-enoyl-CoA  (cytosol)
   Genes: B21_03686 or B21_02226

7. acyl-CoA dehydrogenase (decanoyl-CoA), EC 1.3.99.3
   Flavin adenine dinucleotide oxidized + Decanoyl-CoA (n-C10:0CoA) ⇌ trans-Dec-2-enoyl-CoA + Flavin adenine dinucleotide reduced  (cytosol)
   Genes: B21_00220

8. 3-hydroxyacyl-CoA dehydratase (3-hydroxydecanoyl-CoA), EC 4.2.1.17, 4.2.1.74
   (S)-3-Hydroxydecanoyl-CoA ⇌ H2O + trans-Dec-2-enoyl-CoA  (cytosol)
   Genes: B21_03686 or B21_02226

9. acyl-CoA dehydrogenase (dodecanoyl-CoA), EC 1.3.3.6, 1.3.8.7, 1.3.8.8
   Dodecanoyl-CoA (n-C12:0CoA) + Flavin adenine dinucleotide oxidized ⇌ Flavin adenine dinucleotide reduced + trans-Dodec-2-enoyl-CoA  (cytosol)
   Genes: B21_00220

10. 3-hydroxyacyl-CoA dehydratase (3-hydroxydodecanoyl-CoA), EC 4.2.1.17, 4.2.1.74
   (S)-3-Hydroxydodecanoyl-CoA ⇌ trans-Dodec-2-enoyl-CoA + H2O  (cytosol)
   Genes: B21_03686 or B21_02226

11. acyl-CoA dehydrogenase (tetradecanoyl-CoA), EC 1.3.3.6, 1.3.8.7, 1.3.8.8
   Flavin adenine dinucleotide oxidized + Tetradecanoyl-CoA (n-C14:0CoA) ⇌ trans-Tetradec-2-enoyl-CoA + Flavin adenine dinucleotide reduced  (cytosol)
   Genes: B21_00220

12. 3-cis-2-trans-enoyl-CoA isomerase, EC 5.3.3.8
   Tetradecenoyl-CoA (n-C14:1CoA) ⇌ trans-Tetradec-2-enoyl-CoA  (cytosol)
   Genes: B21_03686

13. 3-hydroxyacyl-CoA dehydratase (3-hydroxytetradecanoyl-CoA), EC 4.2.1.17, 4.2.1.74
   (S)-3-Hydroxytetradecanoyl-CoA ⇌ trans-Tetradec-2-enoyl-CoA + H2O  (cytosol)
   Genes: B21_03686 or B21_02226

14. acyl-CoA dehydrogenase (octadecanoyl-CoA)
   Stearoyl-CoA (n-C18:0CoA) + Flavin adenine dinucleotide oxidized ⇌ trans-Octadec-2-enoyl-CoA + Flavin adenine dinucleotide reduced  (cytosol)
   Genes: B21_00220

15. 3-cis-2-trans-enoyl-CoA isomerase, EC 5.3.3.8
   Octadecenoyl-CoA (n-C18:1CoA) ⇌ trans-Octadec-2-enoyl-CoA  (cytosol)
   Genes: B21_03686

16. 3-hydroxyacyl-CoA dehydratase (3-hydroxyoctadecanoyl-CoA), EC 4.2.1.134, 4.2.1.17
   (S)-3-Hydroxyoctadecanoyl-CoA ⇌ trans-Octadec-2-enoyl-CoA + H2O  (cytosol)
   Genes: B21_03686 or B21_02226

17. 3-cis-2-trans-enoyl-CoA isomerase, EC 5.3.3.8
   Hexadecenoyl-CoA (n-C16:1CoA) ⇌ trans-Hexadec-2-enoyl-CoA  (cytosol)
   Genes: B21_03686

18. acyl-CoA dehydrogenase (hexadecanoyl-CoA), EC 1.3.3.6, 1.3.8.7, 1.3.8.8
   Flavin adenine dinucleotide oxidized + Palmitoyl-CoA (n-C16:0CoA) ⇌ Flavin adenine dinucleotide reduced + trans-Hexadec-2-enoyl-CoA  (cytosol)
   Genes: B21_00220

19. 3-hydroxyacyl-CoA dehydratase (3-hydroxyhexadecanoyl-CoA), EC 4.2.1.17, 4.2.1.74
   (S)-3-Hydroxyhexadecanoyl-CoA ⇌ trans-Hexadec-2-enoyl-CoA + H2O  (cytosol)
   Genes: B21_03686 or B21_02226

20. Octadecenoyl coa cis trans isomerization
   Octadecenoyl-CoA (n-C18:1CoA) → trans-Octadec-2-enoyl-CoA  (cytosol)
   Genes: B21_03686

21. hexadecenoyl coa cis trans isomerization
   Hexadecenoyl-CoA (n-C16:1CoA) → trans-Hexadec-2-enoyl-CoA  (cytosol)
   Genes: B21_03686

22. tetradecenoyl coa cis trans isomerization
   Tetradecenoyl-CoA (n-C14:1CoA) → trans-Tetradec-2-enoyl-CoA  (cytosol)
   Genes: B21_03686

23. acetyl-CoA C-acetyltransferase, EC 2.3.1.9
   2 Acetyl-CoA ⇌ Coenzyme A + Acetoacetyl-CoA  (cytosol)
   Genes: B21_02110 or B21_02227 or B21_03685

24. 3-hydroxyacyl-CoA dehydrogenase (acetoacetyl-CoA), EC 1.1.1.35
   Acetoacetyl-CoA + H+ + Nicotinamide adenine dinucleotide - reduced ⇌ (S)-3-Hydroxybutanoyl-CoA + Nicotinamide adenine dinucleotide  (cytosol)
   Genes: B21_03686 or B21_02226

25. 3 hydroxyacyl CoA dehydrogenase acetoacetyl CoA, EC 1.1.1.35
   (S)-3-Hydroxybutanoyl-CoA + Nicotinamide adenine dinucleotide → H+ + Nicotinamide adenine dinucleotide - reduced + Acetoacetyl-CoA  (cytosol)
   Genes: B21_03686 or B21_02226

26. acetyl-CoA C-acyltransferase (butanoyl-CoA) (r), EC 2.3.1.16, 2.3.1.9
   Butanoyl-CoA + Acetyl-CoA ⇌ 3-Oxohexanoyl-CoA + Coenzyme A  (cytosol)
   Genes: B21_02227 or B21_03685

27. 3-hydroxyacyl-CoA dehydrogenase (3-oxohexanoyl-CoA), EC 1.1.1.211, 1.1.1.35
   H+ + Nicotinamide adenine dinucleotide - reduced + 3-Oxohexanoyl-CoA ⇌ (S)-3-Hydroxyhexanoyl-CoA + Nicotinamide adenine dinucleotide  (cytosol)
   Genes: B21_03686 or B21_02226

28. 3 hydroxyacyl CoA dehydrogenase 3 oxohexanoyl CoA, EC 1.1.1.211, 1.1.1.35
   (S)-3-Hydroxyhexanoyl-CoA + Nicotinamide adenine dinucleotide → H+ + Nicotinamide adenine dinucleotide - reduced + 3-Oxohexanoyl-CoA  (cytosol)
   Genes: B21_03686 or B21_02226

29. acetyl-CoA C-acyltransferase (hexanoyl-CoA) (r), EC 2.3.1.9
   Hexanoyl-CoA (n-C6:0CoA) + Acetyl-CoA ⇌ Coenzyme A + 3-Oxooctanoyl-CoA  (cytosol)
   Genes: B21_02227 or B21_03685

30. 3-hydroxyacyl-CoA dehydrogenase (3-oxooctanoyl-CoA), EC 1.1.1.211, 1.1.1.35
   Nicotinamide adenine dinucleotide - reduced + 3-Oxooctanoyl-CoA + H+ ⇌ (S)-3-Hydroxyoctanoyl-CoA + Nicotinamide adenine dinucleotide  (cytosol)
   Genes: B21_03686 or B21_02226

31. 3 hydroxyacyl CoA dehydrogenase 3 oxooctanoyl CoA, EC 1.1.1.211, 1.1.1.35
   (S)-3-Hydroxyoctanoyl-CoA + Nicotinamide adenine dinucleotide → Nicotinamide adenine dinucleotide - reduced + 3-Oxooctanoyl-CoA + H+  (cytosol)
   Genes: B21_02226 or B21_03686

32. acetyl-CoA C-acyltransferase (octanoyl-CoA) (r), EC 2.3.1.16, 2.3.1.9
   Acetyl-CoA + Octanoyl-CoA (n-C8:0CoA) ⇌ Coenzyme A + 3-Oxodecanoyl-CoA  (cytosol)
   Genes: B21_02227 or B21_03685

33. 3-hydroxyacyl-CoA dehydrogenase (3-oxodecanoyl-CoA), EC 1.1.1.211, 1.1.1.35
   Nicotinamide adenine dinucleotide - reduced + 3-Oxodecanoyl-CoA + H+ ⇌ (S)-3-Hydroxydecanoyl-CoA + Nicotinamide adenine dinucleotide  (cytosol)
   Genes: B21_03686 or B21_02226

34. 3 hydroxyacyl CoA dehydrogenase 3 oxodecanoyl CoA, EC 1.1.1.211, 1.1.1.35
   Nicotinamide adenine dinucleotide + (S)-3-Hydroxydecanoyl-CoA → Nicotinamide adenine dinucleotide - reduced + 3-Oxodecanoyl-CoA + H+  (cytosol)
   Genes: B21_03686 or B21_02226

35. acetyl-CoA C-acyltransferase (decanoyl-CoA) (r), EC 2.3.1.9
   Decanoyl-CoA (n-C10:0CoA) + Acetyl-CoA ⇌ Coenzyme A + 3-Oxododecanoyl-CoA  (cytosol)
   Genes: B21_02227 or B21_03685

36. 3-hydroxyacyl-CoA dehydrogenase (3-oxododecanoyl-CoA), EC 1.1.1.211, 1.1.1.35
   3-Oxododecanoyl-CoA + H+ + Nicotinamide adenine dinucleotide - reduced ⇌ (S)-3-Hydroxydodecanoyl-CoA + Nicotinamide adenine dinucleotide  (cytosol)
   Genes: B21_03686 or B21_02226

37. 3 hydroxyacyl CoA dehydrogenase 3 oxododecanoyl CoA, EC 1.1.1.211, 1.1.1.35
   (S)-3-Hydroxydodecanoyl-CoA + Nicotinamide adenine dinucleotide → Nicotinamide adenine dinucleotide - reduced + 3-Oxododecanoyl-CoA + H+  (cytosol)
   Genes: B21_03686 or B21_02226

38. acetyl-CoA C-acyltransferase (dodecanoyl-CoA) (r), EC 2.3.1.16, 2.3.1.9
   Dodecanoyl-CoA (n-C12:0CoA) + Acetyl-CoA ⇌ 3-Oxotetradecanoyl-CoA + Coenzyme A  (cytosol)
   Genes: B21_02227 or B21_03685

39. 3-hydroxyacyl-CoA dehydrogenase (3-oxotetradecanoyl-CoA), EC 1.1.1.211, 1.1.1.35
   3-Oxotetradecanoyl-CoA + Nicotinamide adenine dinucleotide - reduced + H+ ⇌ (S)-3-Hydroxytetradecanoyl-CoA + Nicotinamide adenine dinucleotide  (cytosol)
   Genes: B21_03686 or B21_02226

40. 3 hydroxyacyl CoA dehydrogenase 3 oxotetradecanoyl CoA, EC 1.1.1.211, 1.1.1.35
   (S)-3-Hydroxytetradecanoyl-CoA + Nicotinamide adenine dinucleotide → Nicotinamide adenine dinucleotide - reduced + 3-Oxotetradecanoyl-CoA + H+  (cytosol)
   Genes: B21_03686 or B21_02226

41. acetyl-CoA C-acyltransferase (tetradecanoyl-CoA) (r), EC 2.3.1.155, 2.3.1.16, 2.3.1.9
   Tetradecanoyl-CoA (n-C14:0CoA) + Acetyl-CoA ⇌ Coenzyme A + 3-Oxohexadecanoyl-CoA  (cytosol)
   Genes: B21_02227 or B21_03685

42. 3-hydroxyacyl-CoA dehydrogenase (3-oxohexadecanoyl-CoA), EC 1.1.1.211, 1.1.1.35
   Nicotinamide adenine dinucleotide - reduced + 3-Oxohexadecanoyl-CoA + H+ ⇌ (S)-3-Hydroxyhexadecanoyl-CoA + Nicotinamide adenine dinucleotide  (cytosol)
   Genes: B21_03686 or B21_02226

43. 3 hydroxyacyl CoA dehydrogenase 3 oxohexadecanoyl CoA, EC 1.1.1.211, 1.1.1.35
   (S)-3-Hydroxyhexadecanoyl-CoA + Nicotinamide adenine dinucleotide → H+ + Nicotinamide adenine dinucleotide - reduced + 3-Oxohexadecanoyl-CoA  (cytosol)
   Genes: B21_03686 or B21_02226

44. acetyl-CoA acyltransferase (hexadecanoyl-CoA), (r)
   Coenzyme A + 3-Oxooctadecanoyl-CoA ⇌ Palmitoyl-CoA (n-C16:0CoA) + Acetyl-CoA  (cytosol)
   Genes: B21_02227 or B21_03685

45. acetyl-CoA carboxylase, EC 6.4.1.2
   Acetyl-CoA + Bicarbonate + ATP → Malonyl-CoA + ADP + H+ + Phosphate  (cytosol)
   Genes: B21_00182 and B21_02201 and B21_03064 and B21_03065

46. Malonyl-CoA-ACP transacylase, EC 2.3.1.-, 2.3.1.0, 2.3.1.39
   acyl carrier protein + Malonyl-CoA ⇌ Coenzyme A + Malonyl-[acyl-carrier protein]  (cytosol)
   Genes: B21_01098 and B21_01096

47. beta-ketoacyl-ACP synthase, EC 2.3.1.-, 2.3.1.179, 2.3.1.180
   Acetyl-ACP + Malonyl-[acyl-carrier protein] + H+ → Acetoacetyl-ACP + acyl carrier protein + CO2  (cytosol)
   Genes: B21_02208 or B21_01099

48. Acetyl-CoA ACP transacylase, EC 2.3.1.-, 2.3.1.179, 2.3.1.180
   acyl carrier protein + Acetyl-CoA ⇌ Coenzyme A + Acetyl-ACP  (cytosol)
   Genes: B21_01098 and B21_01095

49. beta-ketoacyl-ACP synthase (2), EC 2.3.1.180
   Acetyl-CoA + Malonyl-[acyl-carrier protein] + H+ → Acetoacetyl-ACP + Coenzyme A + CO2  (cytosol)
   Genes: B21_01095

50. Malonyl-ACP decarboxylase, EC 2.3.1, 4.1.1.87
   Malonyl-[acyl-carrier protein] + H+ → CO2 + Acetyl-ACP  (cytosol)
   Genes: B21_02208

51. 3-hydroxyacyl-CoA dehydrogenase (3-oxooctadecanoyl-CoA), peroxisomal, EC 1.1.1.35
   3-Oxooctadecanoyl-CoA + Nicotinamide adenine dinucleotide - reduced + H+ ⇌ (S)-3-Hydroxyoctadecanoyl-CoA + Nicotinamide adenine dinucleotide  (cytosol)
   Genes: B21_03686 or B21_02226

52. 3 hydroxyacyl CoA dehydrogenase 3 oxooctadecanoyl CoA, EC 1.1.1.35
   (S)-3-Hydroxyoctadecanoyl-CoA + Nicotinamide adenine dinucleotide → 3-Oxooctadecanoyl-CoA + Nicotinamide adenine dinucleotide - reduced + H+  (cytosol)
   Genes: B21_03686 or B21_02226

Genes: B21_02110, B21_02227, B21_03685, B21_00182, B21_02201, B21_03064, B21_03065, B21_00220, B21_01098, B21_01095, B21_03686, B21_02226, B21_02208, B21_01099, B21_01096

Subsystem: Membrane Lipid Metabolism